One subsystem of Male whole body metabolic reconstruction, Harvey. (Digital-Metabolic-Twin-Centre/gpuGEM), a genome-scale metabolic model of Homo sapiens: 47122 reactions and 439 genes (part 167 of 230).
The model file names no subsystems; reactions are grouped by the subsystem or pathway that their identifiers have in BiGG, VMH, KEGG or MetaCyc, so a group may be only a fragment of its pathway.

reaction | equation | compartment | EC | gene rule | PMID
Agland_EX_cspg_e(e)_[bc] | Agland_cspg_e [extracellular space] ⇌ cspg_e [bc] | several | - | - | -
Urinarybladder_EX_cspg_e(e)_[bc] | Urinarybladder_cspg_e [extracellular space] ⇌ cspg_e [bc] | several | - | - | -
Thyroidgland_EX_cspg_e(e)_[bc] | Thyroidgland_cspg_e [extracellular space] ⇌ cspg_e [bc] | several | - | - | -
Testis_EX_cspg_e(e)_[bc] | Testis_cspg_e [extracellular space] ⇌ cspg_e [bc] | several | - | - | -
Prostate_EX_cspg_e(e)_[bc] | Prostate_cspg_e [extracellular space] ⇌ cspg_e [bc] | several | - | - | -
Bcells_EX_cspg_e(e)_[bc] | Bcells_cspg_e [extracellular space] ⇌ cspg_e [bc] | several | - | - | -
Platelet_EX_cspg_e(e)_[bc] | Platelet_cspg_e [extracellular space] ⇌ cspg_e [bc] | several | - | - | -
Gall_EX_cspg_e(e)_[bc] | cspg_e [bc] → Gall_cspg_e [extracellular space] | several | - | - | -
Gall_CSPG_Etly | Gall_cspg_e [extracellular space] → Gall_cspg_e [compartment l] | several | - | - | -
Kidney_EX_cspg_e(e)_[u] | Kidney_cspg_e [extracellular space] → cspg_e [compartment u] | several | - | - | -
Liver_CTPtn | Liver_ctp [cytosol] ⇌ Liver_ctp [nucleus] | several | - | - | -
Liver_D_3AIBt | Liver_3aib_D [cytosol] → Liver_3aib_D [extracellular space] | several | - | - | -
Liver_EX_3aib_D(e)_[bc] | Liver_3aib_D [extracellular space] ⇌ 3aib_D [bc] | several | - | - | -
Kidney_EX_3aib_D(e)_[bc] | 3aib_D [bc] → Kidney_3aib_D [extracellular space] | several | - | - | -
Kidney_EX_3aib_D(e)_[u] | Kidney_3aib_D [extracellular space] → 3aib_D [compartment u] | several | - | - | -
Kidney_EX_3aib_D(e)_[bcK] | Kidney_3aib_D [extracellular space] → Kidney_3aib_D [bcK] | several | - | - | -
Kidney_EX_3aib_D[bcK]_[bc] | Kidney_3aib_D [bcK] → 3aib_D [bc] | several | - | - | -
Liver_DAGt | Liver_dag_hs [extracellular space] ⇌ Liver_dag_hs [cytosol] | several | - | - | -
Liver_DAGt[bpL] | Liver_dag_hs [bpL] ⇌ Liver_dag_hs [cytosol] | several | - | - | -
Liver_DATPtn | Liver_datp [cytosol] ⇌ Liver_datp [nucleus] | several | - | - | -
Liver_DCTPtn | Liver_dctp [cytosol] ⇌ Liver_dctp [nucleus] | several | - | - | -
Liver_DECDPtm | Liver_decdp [cytosol] ⇌ Liver_decdp [mitochondrion] | several | - | - | -
Liver_DGTPtn | Liver_dgtp [cytosol] ⇌ Liver_dgtp [nucleus] | several | - | - | -
Liver_DHEAtr | Liver_dhea [endoplasmic reticulum] ⇌ Liver_dhea [cytosol] | several | - | - | -
Liver_DOLGLCP_Lter | 0.1 Liver_dolglcp_L [cytosol] → 0.1 Liver_dolglcp_L [endoplasmic reticulum] | several | - | - | -
Liver_DOLICHOL_Lter | 0.1 Liver_dolichol_L [endoplasmic reticulum] ⇌ 0.1 Liver_dolichol_L [cytosol] | several | - | - | -
Liver_DOPASFt | Liver_dopasf [cytosol] → Liver_dopasf [extracellular space] | several | - | - | -
Liver_EX_dopasf(e)_[bc] | Liver_dopasf [extracellular space] ⇌ dopasf [bc] | several | - | - | -
Kidney_EX_dopasf(e)_[bc] | dopasf [bc] → Kidney_dopasf [extracellular space] | several | - | - | -
Kidney_EX_dopasf(e)_[u] | Kidney_dopasf [extracellular space] → dopasf [compartment u] | several | - | - | -
Kidney_EX_dopasf(e)_[bcK] | Kidney_dopasf [extracellular space] → Kidney_dopasf [bcK] | several | - | - | -
Kidney_EX_dopasf[bcK]_[bc] | Kidney_dopasf [bcK] → dopasf [bc] | several | - | - | -
BBB_DOPASF[CSF]upt | dopasf [bc] → dopasf [csf] | several | - | - | -
Brain_EX_dopasf(e)_[csf] | Brain_dopasf [extracellular space] ⇌ dopasf [csf] | several | - | - | -
BBB_DOPASF[CSF]exp | dopasf [csf] → dopasf [bc] | several | - | - | -
Stomach_EX_dopasf(e)_[bc] | Stomach_dopasf [extracellular space] ⇌ dopasf [bc] | several | - | - | -
RBC_EX_dopasf(e)_[bc] | RBC_dopasf [extracellular space] ⇌ dopasf [bc] | several | - | - | -
Agland_EX_dopasf(e)_[bc] | Agland_dopasf [extracellular space] ⇌ dopasf [bc] | several | - | - | -
Liver_DPCOAtl | Liver_dpcoa [compartment l] ⇌ Liver_dpcoa [cytosol] | several | - | - | -
Liver_DTTPtn | Liver_dttp [cytosol] ⇌ Liver_dttp [nucleus] | several | - | - | -
Liver_ESTRIOLtr | Liver_estriol [endoplasmic reticulum] ⇌ Liver_estriol [cytosol] | several | - | - | -
Liver_ESTRONEGLCtr | Liver_estroneglc [cytosol] ⇌ Liver_estroneglc [endoplasmic reticulum] | several | - | - | -
Liver_ESTRONEtr | Liver_estrone [endoplasmic reticulum] ⇌ Liver_estrone [cytosol] | several | - | - | -
Liver_FE2t | Liver_fe2 [extracellular space] → Liver_fe2 [cytosol] | several | - | - | -
Liver_FRDPtr | Liver_frdp [compartment x] ⇌ Liver_frdp [endoplasmic reticulum] | several | - | - | -
Liver_FRDPtcr | Liver_frdp [cytosol] ⇌ Liver_frdp [endoplasmic reticulum] | several | - | - | -
Liver_GALACGLCGALGBSIDEte | Liver_galacglcgalgbside_hs [cytosol] ⇌ Liver_galacglcgalgbside_hs [extracellular space] | several | - | - | -
Liver_EX_galacglcgalgbside_hs(e)_[bc] | Liver_galacglcgalgbside_hs [extracellular space] ⇌ galacglcgalgbside_hs [bc] | several | - | - | -
Kidney_EX_galacglcgalgbside_hs(e)_[bc] | galacglcgalgbside_hs [bc] → Kidney_galacglcgalgbside_hs [extracellular space] | several | - | - | -
Kidney_GALACGLCGALGBSIDEte | Kidney_galacglcgalgbside_hs [cytosol] ⇌ Kidney_galacglcgalgbside_hs [extracellular space] | several | - | - | -
Kidney_EX_galacglcgalgbside_hs(e)_[u] | Kidney_galacglcgalgbside_hs [extracellular space] → galacglcgalgbside_hs [compartment u] | several | - | - | -
Kidney_EX_galacglcgalgbside_hs(e)_[bcK] | Kidney_galacglcgalgbside_hs [extracellular space] → Kidney_galacglcgalgbside_hs [bcK] | several | - | - | -
Kidney_EX_galacglcgalgbside_hs[bcK]_[bc] | Kidney_galacglcgalgbside_hs [bcK] → galacglcgalgbside_hs [bc] | several | - | - | -
Liver_GALGALGALTHCRMte | Liver_galgalgalthcrm_hs [cytosol] ⇌ Liver_galgalgalthcrm_hs [extracellular space] | several | - | - | -
Liver_EX_galgalgalthcrm_hs(e)_[bc] | Liver_galgalgalthcrm_hs [extracellular space] ⇌ galgalgalthcrm_hs [bc] | several | - | - | -
Kidney_EX_galgalgalthcrm_hs(e)_[bc] | galgalgalthcrm_hs [bc] → Kidney_galgalgalthcrm_hs [extracellular space] | several | - | - | -
Kidney_EX_galgalgalthcrm_hs(e)_[u] | Kidney_galgalgalthcrm_hs [extracellular space] → galgalgalthcrm_hs [compartment u] | several | - | - | -
Kidney_EX_galgalgalthcrm_hs(e)_[bcK] | Kidney_galgalgalthcrm_hs [extracellular space] → Kidney_galgalgalthcrm_hs [bcK] | several | - | - | -
Kidney_EX_galgalgalthcrm_hs[bcK]_[bc] | Kidney_galgalgalthcrm_hs [bcK] → galgalgalthcrm_hs [bc] | several | - | - | -
Liver_GALSIDEtl | Liver_galside_hs [cytosol] ⇌ Liver_galside_hs [compartment l] | several | - | - | -
Liver_GALtly | Liver_gal [compartment l] → Liver_gal [cytosol] | several | - | - | -
Liver_GBSIDEte | Liver_gbside_hs [cytosol] ⇌ Liver_gbside_hs [extracellular space] | several | - | - | -
Liver_EX_gbside_hs(e)_[bc] | Liver_gbside_hs [extracellular space] ⇌ gbside_hs [bc] | several | - | - | -
Kidney_EX_gbside_hs(e)_[bc] | gbside_hs [bc] → Kidney_gbside_hs [extracellular space] | several | - | - | -
Kidney_EX_gbside_hs(e)_[u] | Kidney_gbside_hs [extracellular space] → gbside_hs [compartment u] | several | - | - | -
Kidney_EX_gbside_hs(e)_[bcK] | Kidney_gbside_hs [extracellular space] → Kidney_gbside_hs [bcK] | several | - | - | -
Kidney_EX_gbside_hs[bcK]_[bc] | Kidney_gbside_hs [bcK] → gbside_hs [bc] | several | - | - | -
BBB_GBSIDE_HS[CSF]upt | gbside_hs [bc] → gbside_hs [csf] | several | - | - | -
Brain_EX_gbside_hs(e)_[csf] | Brain_gbside_hs [extracellular space] ⇌ gbside_hs [csf] | several | - | - | -
BBB_GBSIDE_HS[CSF]exp | gbside_hs [csf] → gbside_hs [bc] | several | - | - | -
Lung_EX_gbside_hs(e)_[bc] | Lung_gbside_hs [extracellular space] ⇌ gbside_hs [bc] | several | - | - | -
Retina_EX_gbside_hs(e)_[bc] | Retina_gbside_hs [extracellular space] ⇌ gbside_hs [bc] | several | - | - | -
Agland_EX_gbside_hs(e)_[bc] | Agland_gbside_hs [extracellular space] ⇌ gbside_hs [bc] | several | - | - | -
Thyroidgland_EX_gbside_hs(e)_[bc] | Thyroidgland_gbside_hs [extracellular space] ⇌ gbside_hs [bc] | several | - | - | -
Stomach_EX_gbside_hs(e)_[bc] | Stomach_gbside_hs [extracellular space] ⇌ gbside_hs [bc] | several | - | - | -
Testis_EX_gbside_hs(e)_[bc] | Testis_gbside_hs [extracellular space] ⇌ gbside_hs [bc] | several | - | - | -
Kidney_GBSIDEte | Kidney_gbside_hs [cytosol] ⇌ Kidney_gbside_hs [extracellular space] | several | - | - | -
Liver_GBSIDEtl | Liver_gbside_hs [cytosol] ⇌ Liver_gbside_hs [compartment l] | several | - | - | -
Liver_GD1B2te | Liver_gd1b2_hs [cytosol] ⇌ Liver_gd1b2_hs [extracellular space] | several | - | - | -
Liver_EX_gd1b2_hs(e)_[bc] | Liver_gd1b2_hs [extracellular space] ⇌ gd1b2_hs [bc] | several | - | - | -
Kidney_EX_gd1b2_hs(e)_[bc] | gd1b2_hs [bc] → Kidney_gd1b2_hs [extracellular space] | several | - | - | -
Kidney_EX_gd1b2_hs(e)_[u] | Kidney_gd1b2_hs [extracellular space] → gd1b2_hs [compartment u] | several | - | - | -
Kidney_EX_gd1b2_hs(e)_[bcK] | Kidney_gd1b2_hs [extracellular space] → Kidney_gd1b2_hs [bcK] | several | - | - | -
Kidney_EX_gd1b2_hs[bcK]_[bc] | Kidney_gd1b2_hs [bcK] → gd1b2_hs [bc] | several | - | - | -
Liver_GD1Cte | Liver_gd1c_hs [cytosol] ⇌ Liver_gd1c_hs [extracellular space] | several | - | - | -
Liver_EX_gd1c_hs(e)_[bc] | Liver_gd1c_hs [extracellular space] ⇌ gd1c_hs [bc] | several | - | - | -
Colon_EX_gd1c_hs(e)_[bc] | gd1c_hs [bc] → Colon_gd1c_hs [extracellular space] | several | - | - | -
Gall_EX_gd1c_hs(e)_[bc] | gd1c_hs [bc] → Gall_gd1c_hs [extracellular space] | several | - | - | -
Kidney_EX_gd1c_hs(e)_[bc] | gd1c_hs [bc] → Kidney_gd1c_hs [extracellular space] | several | - | - | -
Kidney_EX_gd1c_hs(e)_[bcK] | Kidney_gd1c_hs [extracellular space] → Kidney_gd1c_hs [bcK] | several | - | - | -
Kidney_EX_gd1c_hs[bcK]_[bc] | Kidney_gd1c_hs [bcK] → gd1c_hs [bc] | several | - | - | -
Spleen_EX_gd1c_hs(e)_[bc] | Spleen_gd1c_hs [extracellular space] ⇌ gd1c_hs [bc] | several | - | - | -
Muscle_EX_gd1c_hs(e)_[bc] | Muscle_gd1c_hs [extracellular space] ⇌ gd1c_hs [bc] | several | - | - | -
Retina_EX_gd1c_hs(e)_[bc] | Retina_gd1c_hs [extracellular space] ⇌ gd1c_hs [bc] | several | - | - | -
Thyroidgland_EX_gd1c_hs(e)_[bc] | Thyroidgland_gd1c_hs [extracellular space] ⇌ gd1c_hs [bc] | several | - | - | -
Testis_EX_gd1c_hs(e)_[bc] | Testis_gd1c_hs [extracellular space] ⇌ gd1c_hs [bc] | several | - | - | -
Kidney_EX_gd1c_hs(e)_[u] | Kidney_gd1c_hs [extracellular space] → gd1c_hs [compartment u] | several | - | - | -
Liver_GLUt7l | Liver_glu_L [compartment l] → Liver_glu_L [cytosol] | several | - | - | -
Liver_GQ1BALPHAte | Liver_gq1balpha_hs [cytosol] ⇌ Liver_gq1balpha_hs [extracellular space] | several | - | - | -
Liver_EX_gq1balpha_hs(e)_[bc] | Liver_gq1balpha_hs [extracellular space] ⇌ gq1balpha_hs [bc] | several | - | - | -
Kidney_EX_gq1balpha_hs(e)_[bc] | gq1balpha_hs [bc] → Kidney_gq1balpha_hs [extracellular space] | several | - | - | -
Kidney_GQ1BALPHAte | Kidney_gq1balpha_hs [cytosol] ⇌ Kidney_gq1balpha_hs [extracellular space] | several | - | - | -
Kidney_EX_gq1balpha_hs(e)_[u] | Kidney_gq1balpha_hs [extracellular space] → gq1balpha_hs [compartment u] | several | - | - | -
Kidney_EX_gq1balpha_hs(e)_[bcK] | Kidney_gq1balpha_hs [extracellular space] → Kidney_gq1balpha_hs [bcK] | several | - | - | -
Kidney_EX_gq1balpha_hs[bcK]_[bc] | Kidney_gq1balpha_hs [bcK] → gq1balpha_hs [bc] | several | - | - | -
BBB_GQ1BALPHA_HS[CSF]upt | gq1balpha_hs [bc] → gq1balpha_hs [csf] | several | - | - | -
Brain_EX_gq1balpha_hs(e)_[csf] | Brain_gq1balpha_hs [extracellular space] ⇌ gq1balpha_hs [csf] | several | - | - | -
BBB_GQ1BALPHA_HS[CSF]exp | gq1balpha_hs [csf] → gq1balpha_hs [bc] | several | - | - | -
Lung_EX_gq1balpha_hs(e)_[bc] | Lung_gq1balpha_hs [extracellular space] ⇌ gq1balpha_hs [bc] | several | - | - | -
Skin_EX_gq1balpha_hs(e)_[bc] | Skin_gq1balpha_hs [extracellular space] ⇌ gq1balpha_hs [bc] | several | - | - | -
Agland_EX_gq1balpha_hs(e)_[bc] | Agland_gq1balpha_hs [extracellular space] ⇌ gq1balpha_hs [bc] | several | - | - | -
Testis_EX_gq1balpha_hs(e)_[bc] | Testis_gq1balpha_hs [extracellular space] ⇌ gq1balpha_hs [bc] | several | - | - | -
Thyroidgland_EX_gq1balpha_hs(e)_[bc] | Thyroidgland_gq1balpha_hs [extracellular space] ⇌ gq1balpha_hs [bc] | several | - | - | -
Liver_GQ1Bte | Liver_gq1b_hs [cytosol] ⇌ Liver_gq1b_hs [extracellular space] | several | - | - | -
Liver_EX_gq1b_hs(e)_[bc] | Liver_gq1b_hs [extracellular space] ⇌ gq1b_hs [bc] | several | - | - | -
Colon_EX_gq1b_hs(e)_[bc] | gq1b_hs [bc] → Colon_gq1b_hs [extracellular space] | several | - | - | -
Kidney_EX_gq1b_hs(e)_[bc] | gq1b_hs [bc] → Kidney_gq1b_hs [extracellular space] | several | - | - | -
Kidney_EX_gq1b_hs(e)_[bcK] | Kidney_gq1b_hs [extracellular space] → Kidney_gq1b_hs [bcK] | several | - | - | -
Kidney_EX_gq1b_hs[bcK]_[bc] | Kidney_gq1b_hs [bcK] → gq1b_hs [bc] | several | - | - | -
RBC_EX_gq1b_hs(e)_[bc] | RBC_gq1b_hs [extracellular space] ⇌ gq1b_hs [bc] | several | - | - | -
Kidney_EX_gq1b_hs(e)_[u] | Kidney_gq1b_hs [extracellular space] → gq1b_hs [compartment u] | several | - | - | -
Liver_GQ1Btg | Liver_gq1b_hs [cytosol] ⇌ Liver_gq1b_hs [Golgi apparatus] | several | - | - | -
Liver_GTHRDtr | Liver_gthrd [cytosol] ⇌ Liver_gthrd [endoplasmic reticulum] | several | - | - | -
Liver_HESTRATRIOLte | Liver_hestratriol [cytosol] ⇌ Liver_hestratriol [extracellular space] | several | - | - | -
Liver_EX_hestratriol(e)_[bc] | Liver_hestratriol [extracellular space] ⇌ hestratriol [bc] | several | - | - | -
Kidney_EX_hestratriol(e)_[bc] | hestratriol [bc] → Kidney_hestratriol [extracellular space] | several | - | - | -
Kidney_EX_hestratriol(e)_[u] | Kidney_hestratriol [extracellular space] → hestratriol [compartment u] | several | - | - | -
Kidney_EX_hestratriol(e)_[bcK] | Kidney_hestratriol [extracellular space] → Kidney_hestratriol [bcK] | several | - | - | -
Kidney_EX_hestratriol[bcK]_[bc] | Kidney_hestratriol [bcK] → hestratriol [bc] | several | - | - | -
Adipocytes_EX_hestratriol(e)_[bc] | Adipocytes_hestratriol [extracellular space] ⇌ hestratriol [bc] | several | - | - | -
Liver_HESTRATRIOLtr | Liver_hestratriol [cytosol] ⇌ Liver_hestratriol [endoplasmic reticulum] | several | - | - | -
Liver_HMGCOAtm | Liver_hmgcoa [cytosol] ⇌ Liver_hmgcoa [mitochondrion] | several | - | - | -
Liver_HMGCOAtx | Liver_hmgcoa [cytosol] ⇌ Liver_hmgcoa [compartment x] | several | - | - | -
Liver_HPACtr | Liver_4hphac [cytosol] ⇌ Liver_4hphac [extracellular space] | several | - | - | -
Liver_EX_4hphac(e)_[bc] | Liver_4hphac [extracellular space] ⇌ 4hphac [bc] | several | - | - | -
Pancreas_EX_4hphac(e)_[bc] | 4hphac [bc] → Pancreas_4hphac [extracellular space] | several | - | - | -
Pancreas_HPACtr | Pancreas_4hphac [cytosol] ⇌ Pancreas_4hphac [extracellular space] | several | - | - | -
Kidney_EX_4hphac(e)_[bc] | 4hphac [bc] → Kidney_4hphac [extracellular space] | several | - | - | -
Kidney_EX_4hphac(e)_[u] | Kidney_4hphac [extracellular space] → 4hphac [compartment u] | several | - | - | -
Kidney_EX_4hphac(e)_[bcK] | Kidney_4hphac [extracellular space] → Kidney_4hphac [bcK] | several | - | - | -
Kidney_EX_4hphac[bcK]_[bc] | Kidney_4hphac [bcK] → 4hphac [bc] | several | - | - | -
RBC_EX_4hphac(e)_[bc] | RBC_4hphac [extracellular space] ⇌ 4hphac [bc] | several | - | - | -
BBB_4HPHAC[CSF]upt | 4hphac [bc] → 4hphac [csf] | several | - | - | -
BBB_4HPHAC[CSF]exp | 4hphac [csf] → 4hphac [bc] | several | - | - | -
Liver_HSAT1ly | Liver_accoa [cytosol] + Liver_hs_deg2 [compartment l] → Liver_coa [cytosol] + Liver_h [compartment l] + Liver_hs_deg3 [compartment l] | several | - | - | -
Liver_COAtg | Liver_coa [cytosol] ⇌ Liver_coa [Golgi apparatus] | several | - | - | -
Liver_COAtl | Liver_coa [cytosol] ⇌ Liver_coa [compartment l] | several | - | - | -
Liver_COAtm | Liver_coa [cytosol] ⇌ Liver_coa [mitochondrion] | several | - | SLC25A16 | -
Liver_COAtp | Liver_coa [cytosol] ⇌ Liver_coa [compartment x] | several | - | - | -
Liver_COAtr | Liver_coa [cytosol] ⇌ Liver_coa [endoplasmic reticulum] | several | - | - | -
Liver_HSAT2ly | Liver_accoa [cytosol] + Liver_hs_deg7 [compartment l] → Liver_coa [cytosol] + Liver_h [compartment l] + Liver_hs_deg8 [compartment l] | several | - | - | -
Liver_HSAT3ly | Liver_accoa [cytosol] + Liver_hs_deg13 [compartment l] → Liver_coa [cytosol] + Liver_h [compartment l] + Liver_hs_deg14 [compartment l] | several | - | - | -
Liver_HSAT4ly | Liver_accoa [cytosol] + Liver_hs_deg19 [compartment l] → Liver_coa [cytosol] + Liver_h [compartment l] + Liver_hs_deg20 [compartment l] | several | - | - | -
Liver_HSPGt | Liver_hspg [Golgi apparatus] → Liver_hspg [extracellular space] | several | - | - | -
Liver_EX_hspg(e)_[bc] | Liver_hspg [extracellular space] ⇌ hspg [bc] | several | - | - | -
Pancreas_EX_hspg(e)_[bc] | hspg [bc] → Pancreas_hspg [extracellular space] | several | - | - | -
Pancreas_HSPGtly | Pancreas_hspg [extracellular space] → Pancreas_hspg [compartment l] | several | - | - | -
Kidney_EX_hspg(e)_[bc] | hspg [bc] → Kidney_hspg [extracellular space] | several | - | - | -
Kidney_HSPGtly | Kidney_hspg [extracellular space] → Kidney_hspg [compartment l] | several | - | - | -
Kidney_EX_hspg(e)_[bcK] | Kidney_hspg [extracellular space] → Kidney_hspg [bcK] | several | - | - | -
Kidney_EX_hspg[bcK]_[bc] | Kidney_hspg [bcK] → hspg [bc] | several | - | - | -
Spleen_EX_hspg(e)_[bc] | Spleen_hspg [extracellular space] ⇌ hspg [bc] | several | - | - | -
BBB_HSPG[CSF]upt | hspg [bc] → hspg [csf] | several | - | - | -
Brain_EX_hspg(e)_[csf] | Brain_hspg [extracellular space] ⇌ hspg [csf] | several | - | - | -
Scord_EX_hspg(e)_[csf] | Scord_hspg [extracellular space] ⇌ hspg [csf] | several | - | - | -
BBB_HSPG[CSF]exp | hspg [csf] → hspg [bc] | several | - | - | -
Lung_EX_hspg(e)_[bc] | Lung_hspg [extracellular space] ⇌ hspg [bc] | several | - | - | -
Muscle_EX_hspg(e)_[bc] | Muscle_hspg [extracellular space] ⇌ hspg [bc] | several | - | - | -
Skin_EX_hspg(e)_[bc] | Skin_hspg [extracellular space] ⇌ hspg [bc] | several | - | - | -
Adipocytes_EX_hspg(e)_[bc] | Adipocytes_hspg [extracellular space] ⇌ hspg [bc] | several | - | - | -
Retina_EX_hspg(e)_[bc] | Retina_hspg [extracellular space] ⇌ hspg [bc] | several | - | - | -
Heart_EX_hspg(e)_[bc] | Heart_hspg [extracellular space] ⇌ hspg [bc] | several | - | - | -
Agland_EX_hspg(e)_[bc] | Agland_hspg [extracellular space] ⇌ hspg [bc] | several | - | - | -
Urinarybladder_EX_hspg(e)_[bc] | Urinarybladder_hspg [extracellular space] ⇌ hspg [bc] | several | - | - | -
Thyroidgland_EX_hspg(e)_[bc] | Thyroidgland_hspg [extracellular space] ⇌ hspg [bc] | several | - | - | -
Pthyroidgland_EX_hspg(e)_[bc] | Pthyroidgland_hspg [extracellular space] ⇌ hspg [bc] | several | - | - | -
Stomach_EX_hspg(e)_[bc] | Stomach_hspg [extracellular space] ⇌ hspg [bc] | several | - | - | -
Testis_EX_hspg(e)_[bc] | Testis_hspg [extracellular space] ⇌ hspg [bc] | several | - | - | -
Prostate_EX_hspg(e)_[bc] | Prostate_hspg [extracellular space] ⇌ hspg [bc] | several | - | - | -
Bcells_EX_hspg(e)_[bc] | Bcells_hspg [extracellular space] ⇌ hspg [bc] | several | - | - | -
CD4Tcells_EX_hspg(e)_[bc] | CD4Tcells_hspg [extracellular space] ⇌ hspg [bc] | several | - | - | -
Nkcells_EX_hspg(e)_[bc] | Nkcells_hspg [extracellular space] ⇌ hspg [bc] | several | - | - | -
Monocyte_EX_hspg(e)_[bc] | Monocyte_hspg [extracellular space] ⇌ hspg [bc] | several | - | - | -
Platelet_EX_hspg(e)_[bc] | Platelet_hspg [extracellular space] ⇌ hspg [bc] | several | - | - | -
Kidney_EX_hspg(e)_[u] | Kidney_hspg [extracellular space] → hspg [compartment u] | several | - | - | -
Liver_IPDPtx | Liver_ipdp [compartment x] ⇌ Liver_ipdp [cytosol] | several | - | - | -
Liver_KSII_CORE4t | Liver_ksii_core4 [Golgi apparatus] → Liver_ksii_core4 [extracellular space] | several | - | - | -
Liver_KSII_CORE4tly | Liver_ksii_core4 [extracellular space] → Liver_ksii_core4 [compartment l] | several | - | - | -
Liver_EX_ksii_core4(e)_[bc] | Liver_ksii_core4 [extracellular space] ⇌ ksii_core4 [bc] | several | - | - | -
Bcells_EX_ksii_core4(e)_[bc] | Bcells_ksii_core4 [extracellular space] ⇌ ksii_core4 [bc] | several | - | - | -
Platelet_EX_ksii_core4(e)_[bc] | Platelet_ksii_core4 [extracellular space] ⇌ ksii_core4 [bc] | several | - | - | -
Kidney_EX_ksii_core4(e)_[bc] | ksii_core4 [bc] → Kidney_ksii_core4 [extracellular space] | several | - | - | -
Kidney_EX_ksii_core4(e)_[u] | Kidney_ksii_core4 [extracellular space] → ksii_core4 [compartment u] | several | - | - | -
Agland_EX_ksii_core4(e)_[bc] | Agland_ksii_core4 [extracellular space] ⇌ ksii_core4 [bc] | several | - | - | -
Colon_EX_ksii_core4(e)_[bc] | ksii_core4 [bc] → Colon_ksii_core4 [extracellular space] | several | - | - | -
Liver_LCTStg | Liver_lcts [Golgi apparatus] → Liver_lcts [extracellular space] | several | - | - | -
Liver_EX_lcts(e)_[bc] | Liver_lcts [extracellular space] ⇌ lcts [bc] | several | - | - | -
Gall_EX_lcts(e)_[bc] | lcts [bc] → Gall_lcts [extracellular space] | several | - | - | -
Pancreas_EX_lcts(e)_[bc] | lcts [bc] → Pancreas_lcts [extracellular space] | several | - | - | -
Kidney_EX_lcts(e)_[bc] | lcts [bc] → Kidney_lcts [extracellular space] | several | - | - | -
Kidney_EX_lcts(e)_[u] | Kidney_lcts [extracellular space] → lcts [compartment u] | several | - | - | -
Kidney_EX_lcts(e)_[bcK] | Kidney_lcts [extracellular space] → Kidney_lcts [bcK] | several | - | - | -
Kidney_EX_lcts[bcK]_[bc] | Kidney_lcts [bcK] → lcts [bc] | several | - | - | -
Spleen_EX_lcts(e)_[bc] | Spleen_lcts [extracellular space] ⇌ lcts [bc] | several | - | - | -
Lung_EX_lcts(e)_[bc] | Lung_lcts [extracellular space] ⇌ lcts [bc] | several | - | - | -
Agland_EX_lcts(e)_[bc] | Agland_lcts [extracellular space] ⇌ lcts [bc] | several | - | - | -
Urinarybladder_EX_lcts(e)_[bc] | Urinarybladder_lcts [extracellular space] ⇌ lcts [bc] | several | - | - | -
Thyroidgland_EX_lcts(e)_[bc] | Thyroidgland_lcts [extracellular space] ⇌ lcts [bc] | several | - | - | -
Stomach_EX_lcts(e)_[bc] | Stomach_lcts [extracellular space] ⇌ lcts [bc] | several | - | - | -
Testis_EX_lcts(e)_[bc] | Testis_lcts [extracellular space] ⇌ lcts [bc] | several | - | - | -
Prostate_EX_lcts(e)_[bc] | Prostate_lcts [extracellular space] ⇌ lcts [bc] | several | - | - | -
Monocyte_EX_lcts(e)_[bc] | Monocyte_lcts [extracellular space] ⇌ lcts [bc] | several | - | - | -
RBC_EX_lcts(e)_[bc] | RBC_lcts [extracellular space] ⇌ lcts [bc] | several | - | - | -
Colon_EX_lcts(e)_[bc] | lcts [bc] → Colon_lcts [extracellular space] | several | - | - | -
Heart_EX_lcts(e)_[bc] | Heart_lcts [extracellular space] ⇌ lcts [bc] | several | - | - | -
Liver_LNELDCt | Liver_lneldc [extracellular space] ⇌ Liver_lneldc [cytosol] | several | - | - | -
Liver_MTHGXLt | Liver_mthgxl [cytosol] → Liver_mthgxl [extracellular space] | several | - | - | -
Liver_EX_mthgxl(e)_[bc] | Liver_mthgxl [extracellular space] ⇌ mthgxl [bc] | several | - | - | -
Kidney_EX_mthgxl(e)_[bc] | mthgxl [bc] → Kidney_mthgxl [extracellular space] | several | - | - | -
Kidney_EX_mthgxl(e)_[u] | Kidney_mthgxl [extracellular space] → mthgxl [compartment u] | several | - | - | -
Kidney_EX_mthgxl(e)_[bcK] | Kidney_mthgxl [extracellular space] → Kidney_mthgxl [bcK] | several | - | - | -
Kidney_EX_mthgxl[bcK]_[bc] | Kidney_mthgxl [bcK] → mthgxl [bc] | several | - | - | -
Liver_NACUP | Liver_nac [extracellular space] → Liver_nac [cytosol] | several | - | - | -
Liver_NRPPHRSFt | Liver_nrpphrsf [cytosol] → Liver_nrpphrsf [extracellular space] | several | - | - | -
Liver_EX_nrpphrsf(e)_[bc] | Liver_nrpphrsf [extracellular space] ⇌ nrpphrsf [bc] | several | - | - | -
Kidney_EX_nrpphrsf(e)_[bc] | nrpphrsf [bc] → Kidney_nrpphrsf [extracellular space] | several | - | - | -
Kidney_EX_nrpphrsf(e)_[u] | Kidney_nrpphrsf [extracellular space] → nrpphrsf [compartment u] | several | - | - | -
Kidney_EX_nrpphrsf(e)_[bcK] | Kidney_nrpphrsf [extracellular space] → Kidney_nrpphrsf [bcK] | several | - | - | -
Kidney_EX_nrpphrsf[bcK]_[bc] | Kidney_nrpphrsf [bcK] → nrpphrsf [bc] | several | - | - | -
Agland_EX_nrpphrsf(e)_[bc] | Agland_nrpphrsf [extracellular space] ⇌ nrpphrsf [bc] | several | - | - | -
Liver_O2St | Liver_o2s [cytosol] ⇌ Liver_o2s [extracellular space] | several | - | - | -
Liver_EX_o2s(e)_[bc] | Liver_o2s [extracellular space] → Superoxide anion [bc] | several | - | - | -
Liver_OAGD3te | Liver_oagd3_hs [cytosol] ⇌ Liver_oagd3_hs [extracellular space] | several | - | - | -
Liver_EX_oagd3_hs(e)_[bc] | Liver_oagd3_hs [extracellular space] ⇌ oagd3_hs [bc] | several | - | - | -
Kidney_EX_oagd3_hs(e)_[bc] | oagd3_hs [bc] → Kidney_oagd3_hs [extracellular space] | several | - | - | -
Kidney_EX_oagd3_hs(e)_[u] | Kidney_oagd3_hs [extracellular space] → oagd3_hs [compartment u] | several | - | - | -
Kidney_EX_oagd3_hs(e)_[bcK] | Kidney_oagd3_hs [extracellular space] → Kidney_oagd3_hs [bcK] | several | - | - | -
Kidney_EX_oagd3_hs[bcK]_[bc] | Kidney_oagd3_hs [bcK] → oagd3_hs [bc] | several | - | - | -
BBB_OAGD3_HS[CSF]upt | oagd3_hs [bc] → oagd3_hs [csf] | several | - | - | -
Brain_EX_oagd3_hs(e)_[csf] | Brain_oagd3_hs [extracellular space] ⇌ oagd3_hs [csf] | several | - | - | -
Scord_EX_oagd3_hs(e)_[csf] | Scord_oagd3_hs [extracellular space] ⇌ oagd3_hs [csf] | several | - | - | -
BBB_OAGD3_HS[CSF]exp | oagd3_hs [csf] → oagd3_hs [bc] | several | - | - | -
Urinarybladder_EX_oagd3_hs(e)_[bc] | Urinarybladder_oagd3_hs [extracellular space] ⇌ oagd3_hs [bc] | several | - | - | -
Thyroidgland_EX_oagd3_hs(e)_[bc] | Thyroidgland_oagd3_hs [extracellular space] ⇌ oagd3_hs [bc] | several | - | - | -
Stomach_EX_oagd3_hs(e)_[bc] | Stomach_oagd3_hs [extracellular space] ⇌ oagd3_hs [bc] | several | - | - | -
CD4Tcells_EX_oagd3_hs(e)_[bc] | CD4Tcells_oagd3_hs [extracellular space] ⇌ oagd3_hs [bc] | several | - | - | -
Liver_OAGD3tg | Liver_oagd3_hs [cytosol] ⇌ Liver_oagd3_hs [Golgi apparatus] | several | - | - | -
Liver_OAGT3te | Liver_oagt3_hs [cytosol] ⇌ Liver_oagt3_hs [extracellular space] | several | - | - | -
Liver_EX_oagt3_hs(e)_[bc] | Liver_oagt3_hs [extracellular space] ⇌ oagt3_hs [bc] | several | - | - | -
Kidney_EX_oagt3_hs(e)_[bc] | oagt3_hs [bc] → Kidney_oagt3_hs [extracellular space] | several | - | - | -
Kidney_EX_oagt3_hs(e)_[u] | Kidney_oagt3_hs [extracellular space] → oagt3_hs [compartment u] | several | - | - | -
Kidney_EX_oagt3_hs(e)_[bcK] | Kidney_oagt3_hs [extracellular space] → Kidney_oagt3_hs [bcK] | several | - | - | -
Kidney_EX_oagt3_hs[bcK]_[bc] | Kidney_oagt3_hs [bcK] → oagt3_hs [bc] | several | - | - | -
Liver_PA_HSter | Liver_pa_hs [cytosol] ⇌ Liver_pa_hs [endoplasmic reticulum] | several | - | - | -
Liver_PAPStg | Liver_paps [cytosol] ⇌ Liver_paps [Golgi apparatus] | several | - | SLC35B2 | -
Liver_PAPtg | Liver_pap [Golgi apparatus] → Liver_pap [cytosol] | several | - | - | -
Liver_PCHOL_HSter | Liver_pchol_hs [cytosol] ⇌ Liver_pchol_hs [endoplasmic reticulum] | several | - | - | -
Liver_PEt | Liver_pe_hs [extracellular space] ⇌ Liver_pe_hs [cytosol] | several | - | - | -
Liver_PE_HStm | Liver_pe_hs [cytosol] ⇌ Liver_pe_hs [mitochondrion] | several | - | - | -
Liver_PEt[bdL] | Liver_pe_hs [bdL] ⇌ Liver_pe_hs [cytosol] | several | - | - | -
Liver_PEt[bpL] | Liver_pe_hs [bpL] ⇌ Liver_pe_hs [cytosol] | several | - | - | -
Liver_PHEACGLNt | Liver_pheacgln [cytosol] ⇌ Liver_pheacgln [extracellular space] | several | - | - | -
Liver_EX_pheacgln(e)_[bc] | Liver_pheacgln [extracellular space] ⇌ pheacgln [bc] | several | - | - | -
Kidney_EX_pheacgln(e)_[bc] | pheacgln [bc] → Kidney_pheacgln [extracellular space] | several | - | - | -
Kidney_EX_pheacgln(e)_[u] | Kidney_pheacgln [extracellular space] → pheacgln [compartment u] | several | - | - | -
Kidney_EX_pheacgln(e)_[bcK] | Kidney_pheacgln [extracellular space] → Kidney_pheacgln [bcK] | several | - | - | -
Kidney_EX_pheacgln[bcK]_[bc] | Kidney_pheacgln [bcK] → pheacgln [bc] | several | - | - | -
Liver_PItg | Liver_pi [Golgi apparatus] → Liver_pi [cytosol] | several | - | - | -
Liver_PPPG9tm | Liver_pppg9 [cytosol] ⇌ Liver_pppg9 [mitochondrion] | several | - | - | -
Liver_PRGNLONEtm | Liver_prgnlone [cytosol] ⇌ Liver_prgnlone [mitochondrion] | several | - | - | -
Liver_PRGNLONEtr | Liver_prgnlone [cytosol] ⇌ Liver_prgnlone [endoplasmic reticulum] | several | - | - | -
Liver_PRISTCOAtx | Liver_pristcoa [compartment x] ⇌ Liver_pristcoa [cytosol] | several | - | - | -
Liver_PRISTtx | Liver_prist [compartment x] ⇌ Liver_prist [cytosol] | several | - | - | -
Liver_RBTt | Liver_rbt [cytosol] → Liver_rbt [extracellular space] | several | - | - | -
Liver_EX_rbt(e)_[bc] | Liver_rbt [extracellular space] ⇌ rbt [bc] | several | - | - | -
Kidney_EX_rbt(e)_[bc] | rbt [bc] → Kidney_rbt [extracellular space] | several | - | - | -
Kidney_EX_rbt(e)_[u] | Kidney_rbt [extracellular space] → rbt [compartment u] | several | - | - | -
Kidney_EX_rbt(e)_[bcK] | Kidney_rbt [extracellular space] → Kidney_rbt [bcK] | several | - | - | -
Kidney_EX_rbt[bcK]_[bc] | Kidney_rbt [bcK] → rbt [bc] | several | - | - | -
BBB_RBT[CSF]upt | rbt [bc] → rbt [csf] | several | - | - | -
BBB_RBT[CSF]exp | rbt [csf] → rbt [bc] | several | - | - | -
Liver_RETFAt | Liver_retfa [cytosol] → Liver_retfa [extracellular space] | several | - | - | -
Liver_EX_retfa(e)_[bc] | Liver_retfa [extracellular space] ⇌ retfa [bc] | several | - | - | -
Kidney_EX_retfa(e)_[bc] | retfa [bc] → Kidney_retfa [extracellular space] | several | - | - | -
Kidney_EX_retfa(e)_[u] | Kidney_retfa [extracellular space] → retfa [compartment u] | several | - | - | -
Kidney_EX_retfa(e)_[bcK] | Kidney_retfa [extracellular space] → Kidney_retfa [bcK] | several | - | - | -
Kidney_EX_retfa[bcK]_[bc] | Kidney_retfa [bcK] → retfa [bc] | several | - | - | -
BBB_RETFA[CSF]upt | retfa [bc] → retfa [csf] | several | - | - | -
Brain_EX_retfa(e)_[csf] | Brain_retfa [extracellular space] ⇌ retfa [csf] | several | - | - | -
BBB_RETFA[CSF]exp | retfa [csf] → retfa [bc] | several | - | - | -
Skin_EX_retfa(e)_[bc] | Skin_retfa [extracellular space] ⇌ retfa [bc] | several | - | - | -
Monocyte_EX_retfa(e)_[bc] | Monocyte_retfa [extracellular space] ⇌ retfa [bc] | several | - | - | -
Liver_RETFAt2 | Liver_11_cis_retfa [cytosol] → Liver_11_cis_retfa [extracellular space] | several | - | - | -
Liver_EX_11_cis_retfa(e)_[bc] | Liver_11_cis_retfa [extracellular space] ⇌ 11_cis_retfa [bc] | several | - | - | -
Kidney_EX_11_cis_retfa(e)_[bc] | 11_cis_retfa [bc] → Kidney_11_cis_retfa [extracellular space] | several | - | - | -
Kidney_EX_11_cis_retfa(e)_[u] | Kidney_11_cis_retfa [extracellular space] → 11_cis_retfa [compartment u] | several | - | - | -
Kidney_EX_11_cis_retfa(e)_[bcK] | Kidney_11_cis_retfa [extracellular space] → Kidney_11_cis_retfa [bcK] | several | - | - | -
Kidney_EX_11_cis_retfa[bcK]_[bc] | Kidney_11_cis_retfa [bcK] → 11_cis_retfa [bc] | several | - | - | -
Liver_RETNGLCt2r | Liver_13_cis_retnglc [endoplasmic reticulum] → Liver_13_cis_retnglc [cytosol] | several | - | - | -
Liver_RETNGLCt2 | Liver_13_cis_retnglc [cytosol] → Liver_13_cis_retnglc [extracellular space] | several | - | - | -
Liver_EX_13_cis_retnglc(e)_[bc] | Liver_13_cis_retnglc [extracellular space] ⇌ 13_cis_retnglc [bc] | several | - | - | -
Kidney_EX_13_cis_retnglc(e)_[bc] | 13_cis_retnglc [bc] → Kidney_13_cis_retnglc [extracellular space] | several | - | - | -
Kidney_EX_13_cis_retnglc(e)_[u] | Kidney_13_cis_retnglc [extracellular space] → 13_cis_retnglc [compartment u] | several | - | - | -
Kidney_EX_13_cis_retnglc(e)_[bcK] | Kidney_13_cis_retnglc [extracellular space] → Kidney_13_cis_retnglc [bcK] | several | - | - | -
Kidney_EX_13_cis_retnglc[bcK]_[bc] | Kidney_13_cis_retnglc [bcK] → 13_cis_retnglc [bc] | several | - | - | -
Muscle_EX_13_cis_retnglc(e)_[bc] | Muscle_13_cis_retnglc [extracellular space] ⇌ 13_cis_retnglc [bc] | several | - | - | -
Adipocytes_EX_13_cis_retnglc(e)_[bc] | Adipocytes_13_cis_retnglc [extracellular space] ⇌ 13_cis_retnglc [bc] | several | - | - | -
Retina_EX_13_cis_retnglc(e)_[bc] | Retina_13_cis_retnglc [extracellular space] ⇌ 13_cis_retnglc [bc] | several | - | - | -
Urinarybladder_EX_13_cis_retnglc(e)_[bc] | Urinarybladder_13_cis_retnglc [extracellular space] ⇌ 13_cis_retnglc [bc] | several | - | - | -
Thyroidgland_EX_13_cis_retnglc(e)_[bc] | Thyroidgland_13_cis_retnglc [extracellular space] ⇌ 13_cis_retnglc [bc] | several | - | - | -
Bcells_EX_13_cis_retnglc(e)_[bc] | Bcells_13_cis_retnglc [extracellular space] ⇌ 13_cis_retnglc [bc] | several | - | - | -
Nkcells_EX_13_cis_retnglc(e)_[bc] | Nkcells_13_cis_retnglc [extracellular space] ⇌ 13_cis_retnglc [bc] | several | - | - | -
Monocyte_EX_13_cis_retnglc(e)_[bc] | Monocyte_13_cis_retnglc [extracellular space] ⇌ 13_cis_retnglc [bc] | several | - | - | -
Liver_RETNtr2 | Liver_13_cis_retn [cytosol] → Liver_13_cis_retn [endoplasmic reticulum] | several | - | - | -
Liver_RTOTAL2t | Liver_Rtotal2 [extracellular space] ⇌ Liver_Rtotal2 [cytosol] | several | - | - | -
Liver_RTOTAL2t[bdL] | Liver_Rtotal2 [bdL] ⇌ Liver_Rtotal2 [cytosol] | several | - | - | -
Liver_RTOTAL2t[bpL] | Liver_Rtotal2 [bpL] ⇌ Liver_Rtotal2 [cytosol] | several | - | - | -
Liver_SARCStp | Liver_sarcs [cytosol] → Liver_sarcs [compartment x] | several | - | - | -
Liver_Ser_Thrtg | Liver_Ser_Thr [Golgi apparatus] ⇌ Liver_Ser_Thr [compartment l] | several | - | - | -
Liver_SGALSIDEtg | Liver_sgalside_hs [cytosol] ⇌ Liver_sgalside_hs [Golgi apparatus] | several | - | - | -
Liver_SGALSIDEtl | Liver_sgalside_hs [cytosol] ⇌ Liver_sgalside_hs [compartment l] | several | - | - | -
Liver_SPC_HSt | Liver_spc_hs [cytosol] ⇌ Liver_spc_hs [extracellular space] | several | - | - | -
Liver_EX_spc_hs(e)_[bc] | Liver_spc_hs [extracellular space] ⇌ spc_hs [bc] | several | - | - | -
Colon_EX_spc_hs(e)_[bc] | spc_hs [bc] → Colon_spc_hs [extracellular space] | several | - | - | -
Kidney_EX_spc_hs(e)_[bc] | spc_hs [bc] → Kidney_spc_hs [extracellular space] | several | - | - | -
Kidney_EX_spc_hs(e)_[bcK] | Kidney_spc_hs [extracellular space] → Kidney_spc_hs [bcK] | several | - | - | -
Kidney_EX_spc_hs[bcK]_[bc] | Kidney_spc_hs [bcK] → spc_hs [bc] | several | - | - | -
Kidney_EX_spc_hs(e)_[u] | Kidney_spc_hs [extracellular space] → spc_hs [compartment u] | several | - | - | -
Liver_SPHINGStl | Liver_sphings [cytosol] ⇌ Liver_sphings [compartment l] | several | - | - | -
Liver_SPHINGStr | Liver_sphings [cytosol] ⇌ Liver_sphings [endoplasmic reticulum] | several | - | - | -
Liver_SPHMYLNtg | Liver_sphmyln_hs [cytosol] ⇌ Liver_sphmyln_hs [Golgi apparatus] | several | - | - | -
Liver_SPHMYLNte[bpL] | Liver_sphmyln_hs [Golgi apparatus] → Liver_sphmyln_hs [bpL] | several | - | - | -
Liver_STRDNCCRNt | Liver_strdnccrn [cytosol] ⇌ Liver_strdnccrn [mitochondrion] | several | - | SLC25A20 | -
Liver_THYMDt1 | Liver_thymd [extracellular space] → Liver_thymd [cytosol] | several | - | SLC29A2 or SLC29A1 | -
Liver_THYMt | Liver_thym [extracellular space] ⇌ Liver_thym [cytosol] | several | - | SLC29A2 | -
Liver_r0921 | Liver_thym [cytosol] → Liver_thym [mitochondrion] | several | - | - | -
Liver_THYMt[bpL] | Liver_thym [bpL] ⇌ Liver_thym [cytosol] | several | - | SLC29A2 | -
Liver_TMNDNCt | Liver_tmndnc [extracellular space] ⇌ Liver_tmndnc [cytosol] | several | - | - | -
Liver_HMR_2569 | Liver_tmndnc [cytosol] ⇌ Liver_tmndnc [endoplasmic reticulum] | several | - | - | -
Liver_TMNDNCt[bpL] | Liver_tmndnc [bpL] ⇌ Liver_tmndnc [cytosol] | several | - | - | -
Liver_TSTSTERONESte | Liver_tststerones [cytosol] ⇌ Liver_tststerones [extracellular space] | several | - | - | -
Liver_EX_tststerones(e)_[bc] | Liver_tststerones [extracellular space] ⇌ tststerones [bc] | several | - | - | -
Kidney_EX_tststerones(e)_[bc] | tststerones [bc] → Kidney_tststerones [extracellular space] | several | - | - | -
Kidney_EX_tststerones(e)_[u] | Kidney_tststerones [extracellular space] → tststerones [compartment u] | several | - | - | -
Kidney_EX_tststerones(e)_[bcK] | Kidney_tststerones [extracellular space] → Kidney_tststerones [bcK] | several | - | - | -
Kidney_EX_tststerones[bcK]_[bc] | Kidney_tststerones [bcK] → tststerones [bc] | several | - | - | -
Liver_TSTSTERONEt | Liver_tststerone [extracellular space] ⇌ Liver_tststerone [cytosol] | several | - | - | -
Liver_TSTSTERONEtr | Liver_tststerone [endoplasmic reticulum] ⇌ Liver_tststerone [cytosol] | several | - | - | -
Liver_TSTSTERONEt[bpL] | Liver_tststerone [bpL] ⇌ Liver_tststerone [cytosol] | several | - | - | -
Liver_TTDCRNt | Liver_ttdcrn [cytosol] ⇌ Liver_ttdcrn [mitochondrion] | several | - | SLC25A20 | -
Liver_UDPACGALtl | Liver_udpacgal [cytosol] ⇌ Liver_udpacgal [compartment l] | several | - | - | -
Liver_URAt | Liver_ura [extracellular space] ⇌ Liver_ura [cytosol] | several | - | SLC29A2 | -
Liver_URAt[bpL] | Liver_ura [bpL] ⇌ Liver_ura [cytosol] | several | - | SLC29A2 | -
Liver_URATEtx | Liver_urate [compartment x] → Liver_urate [cytosol] | several | - | - | -
Liver_URATEt | Liver_urate [cytosol] → Liver_urate [extracellular space] | several | - | - | -
Liver_WHTSTSTERONEte | Liver_whtststerone [cytosol] ⇌ Liver_whtststerone [extracellular space] | several | - | - | -
Liver_EX_whtststerone(e)_[bc] | Liver_whtststerone [extracellular space] ⇌ whtststerone [bc] | several | - | - | -
Kidney_EX_whtststerone(e)_[bc] | whtststerone [bc] → Kidney_whtststerone [extracellular space] | several | - | - | -
Kidney_EX_whtststerone(e)_[bcK] | Kidney_whtststerone [extracellular space] → Kidney_whtststerone [bcK] | several | - | - | -
Kidney_EX_whtststerone[bcK]_[bc] | Kidney_whtststerone [bcK] → whtststerone [bc] | several | - | - | -
Kidney_WHTSTSTERONEte[bcK] | Kidney_whtststerone [cytosol] ⇌ Kidney_whtststerone [bcK] | several | - | - | -
Kidney_EX_whtststerone(e)_[u] | Kidney_whtststerone [extracellular space] → whtststerone [compartment u] | several | - | - | -
Liver_XOL7AH2tm | Liver_xol7ah2 [cytosol] ⇌ Liver_xol7ah2 [mitochondrion] | several | - | - | -
Liver_XOLTRI24tc | Liver_xoltri24 [endoplasmic reticulum] ⇌ Liver_xoltri24 [cytosol] | several | - | - | -
Liver_XOLTRI24te[bdL] | Liver_xoltri24 [cytosol] ⇌ Liver_xoltri24 [bdL] | several | - | - | -
Liver_EX_xoltri24[bdL]_[bd] | Liver_xoltri24 [bdL] → xoltri24 [bd] | several | - | - | -
Gall_EX_xoltri24[bdG]_[bd] | Gall_xoltri24 [bdG] ⇌ xoltri24 [bd] | several | - | - | -
BileDuct_EX_xoltri24[bd]_[luSI] | xoltri24 [bd] → xoltri24 [luSI] | several | - | - | - Closed in the default model.

Subsystem: Transport